Cardiolipin Biosynthesis CL(a-13:0/i-21:0/i-24:0/i-14:0) (SMP0048467, PW049373)

Organism: Homo sapiens
Category: Disease

Summary:
Cardiolipin (CL) is an important component of the inner mitochondrial membrane where it constitutes about 20% of the total lipid composition. It is essential for the optimal function of numerous enzymes that are involved in mitochondrial energy metabolism. (Wikipedia) Cardiolipin biosynthesis occurs mainly in the mitochondria, but there also exists an alternative synthesis route for CDP-diacylglycerol that takes place in the endoplasmic reticulum. This second route may supplement this pathway. All membrane-localized enzymes are coloured dark green in the image. First, dihydroxyacetone phosphate (or glycerone phosphate) from glycolysis is used by the cytosolic enzyme glycerol-3-phosphate dehydrogenase [NAD(+)] to synthesize sn-glycerol 3-phosphate. Second, the mitochondrial outer membrane enzyme glycerol-3-phosphate acyltransferase esterifies an acyl-group to the sn-1 position of sn-glycerol 3-phosphate to form 1-acyl-sn-glycerol 3-phosphate (lysophosphatidic acid or LPA). Third, the enzyme 1-acyl-sn-glycerol-3-phosphate acyltransferase converts LPA into phosphatidic acid (PA or 1,2-diacyl-sn-glycerol 3-phosphate) by esterifying an acyl-group to the sn-2 position of the glycerol backbone. PA is then transferred to the inner mitochondrial membrane to continue cardiolipin synthesis. Fourth, magnesium-dependent phosphatidate cytidylyltransferase catalyzes the conversion of PA into CDP-diacylglycerol. Fifth, CDP-diacylglycerol--glycerol-3-phosphate 3-phosphatidyltransferase synthesizes phosphatidylglycerophosphate (PGP). Sixth, phosphatidylglycerophosphatase and protein-tyrosine phosphatase dephosphorylates PGP to form phosphatidylglycerol (PG). Last, cardiolipin synthase catalyzes the synthesis of cardiolipin by transferring a phosphatidyl group from a second CDP-diacylglycerol to PG. It requires a divalent metal cation cofactor. Newly synthesized cardiolipins undergo remodeling, a process carried out by the enzyme tafazzin. A mutated tafazzin gene disrupts this post-synthetic remodeling and causes Barth syndrome (BTHS), an X-linked human disease (PMID: 16973164). BTHS patients seem to lack acyl specificity and consequently, many potential cardiolipin species can exist (PMID: 16226238).

Steps:
1. NADH + Dihydroxyacetone phosphate + Hydrogen Ion => NAD + Glycerol 3-phosphate; catalysed by Glycerol-3-phosphate dehydrogenase [NAD(+)], cytoplasmic (GPD1)
2. Anteisotridecanoyl-CoA + Glycerol 3-phosphate => Coenzyme A + LPA(a-13:0/0:0); catalysed by Glycerol-3-phosphate acyltransferase 1, mitochondrial (GPAM)
3. Isoheneicosanoyl-CoA + LPA(a-13:0/0:0) => Coenzyme A + PA(a-13:0/i-21:0); catalysed by 1-acyl-sn-glycerol-3-phosphate acyltransferase epsilon (AGPAT5)
4. Cytidine triphosphate + PA(a-13:0/i-21:0) => CDP-DG(a-13:0/i-21:0) + Pyrophosphate; catalysed by Phosphatidate cytidylyltransferase 2 (CDS2); EC 2.7.7.41
5. CDP-DG(a-13:0/i-21:0) + Glycerol 3-phosphate => Cytidine monophosphate + PGP(a-13:0/i-21:0); catalysed by CDP-diacylglycerol--glycerol-3-phosphate 3-phosphatidyltransferase, mitochondrial (PGS1); EC 2.7.8.5
6. PGP(a-13:0/i-21:0) + Water => PG(a-13:0/i-21:0) + Phosphate; catalysed by Phosphatidylglycerophosphatase and protein-tyrosine phosphatase 1 (PTPMT1)
7. PG(a-13:0/i-21:0) + CDP-DG(i-24:0/i-14:0) => Cytidine monophosphate + CL(a-13:0/i-21:0/i-24:0/i-14:0); catalysed by Cardiolipin synthase (CRLS1)

Linked pathways:
Glycolysis via Dihydroxyacetone phosphate

Proteins:
Phosphatidate cytidylyltransferase 2 (CDS2, O95674); Cardiolipin synthase (CRLS1, Q9UJA2); CDP-diacylglycerol--glycerol-3-phosphate 3-phosphatidyltransferase, mitochondrial (PGS1, Q32NB8); Glycerol-3-phosphate acyltransferase 1, mitochondrial (GPAM, Q9HCL2); Glycerol-3-phosphate dehydrogenase [NAD(+)], cytoplasmic (GPD1, P21695); Phosphatidylglycerophosphatase and protein-tyrosine phosphatase 1 (PTPMT1, Q8WUK0); 1-acyl-sn-glycerol-3-phosphate acyltransferase epsilon (AGPAT5, Q9NUQ2)

Metabolites:
Anteisotridecanoyl-CoA; CDP-DG(a-13:0/i-21:0); CDP-DG(i-24:0/i-14:0); CL(a-13:0/i-21:0/i-24:0/i-14:0); Coenzyme A; Cytidine monophosphate; Cytidine triphosphate; Dihydroxyacetone phosphate; Glycerol 3-phosphate; Hydrogen Ion; Isoheneicosanoyl-CoA; LPA(a-13:0/0:0); NAD; NADH; PA(a-13:0/i-21:0); PG(a-13:0/i-21:0); PGP(a-13:0/i-21:0); Phosphate; Pyrophosphate; Water

References:
PMID 16678169, PMID 21173190, PMID 22409430, PMID 18238778, PMID 16460752, PMID 24549054, PMID 7772607, PMID 14702039, PMID 17974005